One subsystem of AGORA2 Clostridiales bacterium mt11, a genome-scale metabolic model of Clostridiales bacterium mt11, version 2.01: 15 reactions and 22 genes.

1. Deoxyribokinase, EC 2.7.1.15
   ATP + 2-deoxy-D-ribose => 2-deoxy-D-ribose 5-phosphate(2-) + ADP + H+  (cytosol)
   Genes: BN2005_RS03025

2. 2-Deoxy-D-ribose-5-phosphate acetaldehyde-lyase, EC 4.1.2.4
   2-deoxy-D-ribose 5-phosphate(2-) <=> Acetaldehyde + Glyceraldehyde 3-phosphate  (cytosol)
   Genes: BN2005_RS05710

3. 2-dehydro-3-deoxy-D-gluconate-6-phosphate, EC 4.1.2.14
   2-Dehydro-3-deoxy-D-gluconate 6-phosphate <=> Glyceraldehyde 3-phosphate + Pyruvate  (cytosol)
   Genes: BN2005_RS14675

4. Transaldolase, EC 2.2.1.2
   Glyceraldehyde 3-phosphate + Sedoheptulose 7-phosphate <=> D-Erythrose 4-phosphate + D-Fructose 6-phosphate  (cytosol)
   Genes: BN2005_RS16165 or BN2005_RS03715

5. Sedoheptulose 1,7-bisphosphate D-glyceraldehyde-3-phosphate-lyase, EC 4.1.2.13
   Sedoheptulose 1,7-bisphosphate <=> Dihydroxyacetone phosphate + D-Erythrose 4-phosphate  (cytosol)
   Genes: BN2005_RS17035 or BN2005_RS16120 or BN2005_RS16170

6. Transketolase, EC 2.2.1.1
   D-Erythrose 4-phosphate + D-xylulose 5-phosphate(2-) <=> D-Fructose 6-phosphate + Glyceraldehyde 3-phosphate  (cytosol)
   Genes: BN2005_RS16375 or (BN2005_RS10865 or BN2005_RS03555 or BN2005_RS13145) or (BN2005_RS03550 or BN2005_RS10870 or BN2005_RS13150)

7. Transketolase, EC 2.2.1.1
   alpha-D-Ribose 5-phosphate + D-xylulose 5-phosphate(2-) <=> Glyceraldehyde 3-phosphate + Sedoheptulose 7-phosphate  (cytosol)
   Genes: BN2005_RS16375 or (BN2005_RS13145 or BN2005_RS03555 or BN2005_RS10865) or (BN2005_RS03550 or BN2005_RS10870 or BN2005_RS13150)

8. ATPSedoheptulose 7-phosphate 1-phosphotransferase, EC 2.7.1.11
   ATP + Sedoheptulose 7-phosphate => ADP + H+ + Sedoheptulose 1,7-bisphosphate  (cytosol)
   Genes: BN2005_RS10650

9. Phosphogluconate Dehydrogenase, EC 1.1.1.351, 1.1.1.44
   6-Phospho-D-gluconate + NADP+ => CO2 + NADPH + D-ribulose 5-phosphate(2-)  (cytosol)
   Genes: BN2005_RS14660 or BN2005_RS14660

10. Ribulose 5-Phosphate 3-Epimerase, EC 5.1.3.1
   D-ribulose 5-phosphate(2-) <=> D-xylulose 5-phosphate(2-)  (cytosol)
   Genes: BN2005_RS07775

11. Ribose-5-Phosphate Isomerase, EC 5.3.1.6
   alpha-D-Ribose 5-phosphate <=> D-ribulose 5-phosphate(2-)  (cytosol)
   Genes: BN2005_RS16050

12. phosphogluconate dehydrogenase, NAD-dependent
   6-Phospho-D-gluconate + NAD+ => CO2 + NADH + D-ribulose 5-phosphate(2-)  (cytosol)
   Genes: BN2005_RS14660

13. Ribokinase, EC 2.7.1.15
   ATP + D-ribose => ADP + H+ + alpha-D-Ribose 5-phosphate  (cytosol)
   Genes: BN2005_RS03025

14. Phosphoribosylpyrophosphate Synthetase, EC 2.7.6.1
   ATP + alpha-D-Ribose 5-phosphate <=> AMP + H+ + 5-Phospho-alpha-D-ribose 1-diphosphate  (cytosol)
   Genes: BN2005_RS09965 or BN2005_RS02100

15. Xylulokinase, EC 2.7.1.17
   ATP + D-xylulose => ADP + H+ + D-xylulose 5-phosphate(2-)  (cytosol)
   Genes: BN2005_RS16105

Genes: BN2005_RS03025, BN2005_RS05710, BN2005_RS14675, BN2005_RS17035, BN2005_RS16120, BN2005_RS16170, BN2005_RS14660, BN2005_RS10650, BN2005_RS09965, BN2005_RS02100, BN2005_RS07775, BN2005_RS16050, BN2005_RS16165, BN2005_RS03715, BN2005_RS16375, BN2005_RS13145, BN2005_RS03555, BN2005_RS10865, BN2005_RS03550, BN2005_RS10870, BN2005_RS13150, BN2005_RS16105

Subsystem: Pentose phosphate pathway